Path2Models BMID000000142374: C5-Branched dibasic acid metabolism
Organism: Zymomonas mobilis subsp. mobilis (strain ATCC 10988 / DSM 424 / LMG 404 / NCIMB 8938 / NRRL B-806 / ZM1)
5 reactions and 8 genes.
The model assigns no subsystems; reactions are grouped by the KEGG pathway of their KEGG reaction, so a group may be only a fragment of its pathway. Arrows are two-way because the pipeline did not curate directions.

reaction | equation | compartment | EC | gene rule | PMID
R03898 | H2O + citraconate(2-) <-> D-erythro-3-methylmalate(2-) | intracellular | 4.2.1.35 | Zmob_0722 or Zmob_0723 | -
(2R,3S)-3-methylmalate:NAD+ oxidoreductase | NADH(2-) + CO(2) + 2-oxobutanoate <-> D-erythro-3-methylmalate(2-) + NAD(+) | intracellular | 1.1.1.85, 1.1.1.n5 | Zmob_0603 | -
(R)-2-Methylmalate hydro-lyase | H2O + citraconate(2-) <-> D-citramalate(2-) | intracellular | 4.2.1.35 | Zmob_0722 or Zmob_0723 | -
pyruvate:pyruvate acetaldehydetransferase (decarboxylating) | H(+) + 2 pyruvate <-> CO(2) + 2-acetyllactate | intracellular | 2.2.1.6, 4.1.3.18 | Zmob_0187 or Zmob_0188 or Zmob_0593 | -
Itaconate:CoA ligase (ADP-forming) | CoA + itaconate(2-) + ATP <-> itaconyl-CoA(5-) + ADP + phosphate | intracellular | 6.2.1.5 | Zmob_1094 or Zmob_1637 | -

Genes: Zmob_0722, Zmob_0723, Zmob_0603, Zmob_0187, Zmob_0188, Zmob_0593, Zmob_1094, Zmob_1637